SRR9206145.asm1 (Gibbons-Lab/2021_microbiome_course_data): Amino acid metabolism: Valine, Leucine and Isoleucine biosynthesis
Organism: an organism or community that the file does not name
3 reactions and 3 genes.
The model file names no subsystems; reactions are grouped by the subsystem or pathway that their identifiers have in BiGG, VMH, KEGG or MetaCyc, so a group may be only a fragment of its pathway.

1. Acetolactate synthase (step 2) (ACLSb)
   2-(alpha-Hydroxyethyl)thiamine diphosphate + Pyruvate → (S)-2-Acetolactate + Thiamine diphosphate  (cytosol)
   Genes: k141_134_202 or k141_55_30

2. Ketol-acid reductoisomerase (KARI_1)
   (S)-2-Aceto-2-hydroxybutanoate → (R)-3-Hydroxy-3-methyl-2-oxopentanoate  (cytosol)
   Genes: k141_134_199

3. Ketol-acid reductoisomerase, (R)-2,3-Dihydroxy-3-methylpentanoate forming (KARI_23dhmp_1)
   (R)-3-Hydroxy-3-methyl-2-oxopentanoate + H+ + NADPH → (R)-2,3-Dihydroxy-3-methylpentanoate + NADP+  (cytosol)
   Genes: k141_134_199

Genes: k141_134_202, k141_55_30, k141_134_199